AGORA2 Erysipelotrichaceae nov ERR171269: Vitamin B6 metabolism
Organism: Erysipelotrichaceae nov ERR171269
4 reactions and 3 genes.

1. Erythrose 4-phosphate dehydrogenase (E4PD), EC 1.2.1.72
   D-Erythrose 4-phosphate + H2O + NAD+ ⇌ 4-Phospho-D-erythronate + 2 H+ + NADH  (cytosol)
   Genes: ERR171269.contigs.RAST.CDS.3470
   MetaNetX MNXR1822

2. Pyridoxine biosynthesis glutamine amidotransferase (PLPS), EC 2.4.2.-
   Glyceraldehyde 3-phosphate + L-glutamine + D-ribulose 5-phosphate(2-) → L-glutamate + 3 H2O + H+ + phosphate + Pyridoxal 5-phosphate  (cytosol)
   MetaNetX MNXR79873

3. O-Phospho-4-hydroxy-L-threonine:2-oxoglutarate aminotransferase (OHPBAT), EC 2.6.1.52
   L-glutamate + 2-Oxo-3-hydroxy-4-phosphobutanoate ⇌ 2-Oxoglutarate + O-Phospho-4-hydroxy-L-threonine  (cytosol)
   Genes: ERR171269.contigs.RAST.CDS.2064
   MetaNetX MNXR32039

4. 4-Hydroxy-L-threonine synthase (4HTHRS), EC 4.2.3.1
   H2O + O-Phospho-4-hydroxy-L-threonine → 4-Hydroxy-L-threonine + phosphate  (cytosol)
   Genes: ERR171269.contigs.RAST.CDS.2047
   MetaNetX MNXR239